Metabolic pathways - Serratia sp. Tan611 (part 8 of 9)
KEGG pathway sert01100
Organism: Serratia sp. Tan611 (Prokaryotes > Bacteria > Enterobacteria > Serratia)
Projected from a reference pathway through KEGG orthologs, so not all of it need apply to this organism.
Only part of this genome's gene assignments is listed here.

Further reactions:
- NAD+ <=> Nicotinamide. NAD+ + Histone N6-acetyl-L-lysine + H2O <=> Nicotinamide + Histone-L-lysine + O-Acetyl-ADP-ribose + H+ (R10633, EC 2.3.1.286). Catalysed by NAD-dependent protein deacetylase/lipoamidase: cobB (TAN611_2013).
- NAD+ <=> Nicotinamide. NAD+ + Protein N6-acetyl-L-lysine + H2O <=> Nicotinamide + Protein lysine + O-Acetyl-ADP-ribose + H+ (R10634, EC 2.3.1.286). Catalysed by NAD-dependent protein deacetylase/lipoamidase: cobB.
- NAD+ <=> NADP+. NADPH + NAD+ + H+ <=> NADP+ + NADH + H+ (R13176, EC 7.1.1.1). Catalysed by proton-translocating NAD(P)+ transhydrogenase subunit beta: pntB (TAN611_2321).
- dGDP <=> dGTP. dGTP + Pyruvate <=> dGDP + Phosphoenolpyruvate (R01858, EC 2.7.1.40). Catalysed by pyruvate kinase: pykF, pykA.
- dGDP <=> dGMP. ATP + dGMP <=> ADP + dGDP (R02090, EC 2.7.4.8). Catalysed by guanylate kinase: gmk.
- dCDP <=> dCMP. ATP + dCMP <=> ADP + dCDP (R01665, EC 2.7.4.25). Catalysed by CMP/dCMP kinase: cmk.
- 2-(alpha-D-Mannosyl)-3-phosphoglycerate <=> 2-O-(alpha-D-Mannosyl)-D-glycerate. 2-(alpha-D-Mannosyl)-3-phosphoglycerate + H2O <=> 2-O-(alpha-D-Mannosyl)-D-glycerate + Orthophosphate (R05790, EC 3.1.3.70). Catalysed by mannosyl-3-phosphoglycerate phosphatase: yedP (TAN611_2341).
- L-Galactonate <=> D-Tagaturonate. L-Galactonate + NAD+ <=> D-Tagaturonate + NADH + H+ (R12146, EC 1.1.1.414). Catalysed by L-galactonate 5-dehydrogenase: yjjN (TAN611_1381).
- L-Alanine <=> D-Alanine (R00401, EC 5.1.1.1). Catalysed by alanine racemase: dadX (TAN611_2670), alr (TAN611_4385).
- (1R,6S)-1,6-Dihydroxycyclohexa-2,4-diene-1-carboxylate <=> Benzoate. Benzoate + NADPH + H+ + Oxygen <=> (1R,6S)-1,6-Dihydroxycyclohexa-2,4-diene-1-carboxylate + NADP+ (R05622, EC 1.14.12.10). Catalysed by benzoate/toluate 1,2-dioxygenase subunit alpha: cbdA; benzoate/toluate 1,2-dioxygenase subunit beta: benB; benzoate/toluate 1,2-dioxygenase reductase component: xylZ.
- Formate <=> CO2. Formate + NAD+ <=> H+ + CO2 + NADH (R00519, EC 1.17.1.9). Catalysed by formate dehydrogenase iron-sulfur subunit: fdoH (TAN611_0043); formate dehydrogenase subunit gamma: fdoI (TAN611_0044).
- Formate <=> Oxalate. Oxalate <=> Formate + CO2 (R00522, EC 4.1.1.2). Catalysed by oxalate decarboxylase: oxdD (TAN611_1264).
- L-Arginine <=> D-Arginine (R00567, EC 5.1.1.10). Catalysed by amino-acid racemase: ygeA.
- Indole <=> L-Tryptophan. L-Serine + Indole <=> L-Tryptophan + H2O (R00674, EC 4.2.1.20). Catalysed by tryptophan synthase alpha chain: trpA.
- 3-Dehydroshikimate <=> Shikimate. Shikimate + PQQ <=> 3-Dehydroshikimate + PQQH2 (R02415, EC 1.1.5.8). Catalysed by quinate dehydrogenase (quinone): quiA (TAN611_1729), quiA (TAN611_2414).
- Pyridoxal phosphate <=> Pyridoxamine phosphate. Pyridoxamine phosphate + H2O + Oxygen <=> Pyridoxal phosphate + Ammonia + Hydrogen peroxide (R00277, EC 1.4.3.5). Catalysed by pyridoxamine 5'-phosphate oxidase: pdxH.
- Pyridoxamine phosphate <=> Pyridoxamine. ATP + Pyridoxamine <=> ADP + Pyridoxamine phosphate (R02493, EC 2.7.1.35). Catalysed by pyridoxine kinase: pdxY, pdxK.
- D-Glucono-1,5-lactone <=> D-Glucose. D-Glucose + Quinone <=> D-Glucono-1,5-lactone + Hydroquinone (R00305, EC 1.1.5.9). Catalysed by glucose dehydrogenase: fdhL (TAN611_2074).
- D-Glucono-1,5-lactone <=> D-Glucose. D-Glucose + Ubiquinone <=> D-Glucono-1,5-lactone + Ubiquinol (R06620, EC 1.1.5.2). Catalysed by quinoprotein glucose dehydrogenase: gcd (TAN611_2425).
- D-Gluconic acid <=> 6-Phospho-D-gluconate. ATP + D-Gluconic acid <=> ADP + 6-Phospho-D-gluconate (R01737, EC 2.7.1.12). Catalysed by gluconokinase: gntK (TAN611_4414), gntK (TAN611_4572).
- 2-Dehydro-3-deoxy-D-gluconate <=> (4S)-4,6-Dihydroxy-2,5-dioxohexanoate. 2-Dehydro-3-deoxy-D-gluconate + NAD+ <=> (4S)-4,6-Dihydroxy-2,5-dioxohexanoate + NADH + H+ (R01542, EC 1.1.1.127). Catalysed by 2-dehydro-3-deoxy-D-gluconate 5-dehydrogenase: kduD (TAN611_2114).
- O-Phospho-L-serine <=> L-Cysteine. O-Phospho-L-serine + Hydrogen sulfide <=> L-Cysteine + Orthophosphate (R07274, EC 2.5.1.47). Catalysed by cysteine synthase: cysK.
- Thiamine <=> Thiamin monophosphate. ATP + Thiamine <=> ADP + Thiamin monophosphate (R02134, EC 2.7.1.89). Catalysed by thiamine kinase: ycfN (TAN611_2003).
- Thymine <=> Thymidine. Thymidine + Orthophosphate <=> Thymine + 2-Deoxy-D-ribose 1-phosphate (R01570, EC 2.4.2.2, 2.4.2.4). Catalysed by thymidine phosphorylase: deoA (TAN611_0679); purine/pyrimidine-nucleoside phosphorylase: ppnP.
- Thymidine <=> dTMP. ATP + Thymidine <=> ADP + dTMP (R01567, EC 2.7.1.21). Catalysed by thymidine kinase: tdk (TAN611_2633).
- dTTP <=> dTMP. dTTP + H2O <=> dTMP + Diphosphate (R11323, EC 3.6.1.9, 3.6.1.-). Catalysed by nucleoside triphosphate diphosphatase: mazG; nucleoside triphosphate pyrophosphatase: yhdE.
- dTMP <=> Thymine. dTMP + H2O <=> Thymine + 2-Deoxy-D-ribose 1-phosphate (R12956, EC 3.2.2.10). Catalysed by pyrimidine/purine-5'-nucleotide nucleosidase: ppnN.
- Thymidine <=> dTMP. dTMP + H2O <=> Thymidine + Orthophosphate (R01569, EC 3.1.3.5, 3.1.3.89). Catalysed by 5'-nucleotidase: nagD; 5'/3'-nucleotidase: surE; 5'-deoxynucleotidase: yfbR; 5'-nucleotidase / UDP-sugar diphosphatase: ushA.
- 7,8-Diaminononanoate <=> 8-Amino-7-(carboxyamino)nonanoate. 7,8-Diaminononanoate + CO2 <=> 8-Amino-7-(carboxyamino)nonanoate (R12933, EC 6.3.3.3). Catalysed by dethiobiotin synthetase: bioD, ynfK.
- 3-Hydroxypimeloyl-CoA <=> 3-Oxopimeloyl-CoA. 3-Hydroxypimeloyl-CoA + NAD+ <=> 3-Oxopimeloyl-CoA + NADH + H+ (R05305, EC 1.1.1.35). Catalysed by 3-hydroxyacyl-CoA dehydrogenase / enoyl-CoA hydratase / 3-hydroxybutyryl-CoA epimerase: yfcX; 3-hydroxyacyl-CoA dehydrogenase / enoyl-CoA hydratase / 3-hydroxybutyryl-CoA epimerase / enoyl-CoA isomerase: fadB.
- 3-Oxopimeloyl-CoA <=> Glutaryl-CoA. 3-Oxopimeloyl-CoA + CoA <=> Glutaryl-CoA + Acetyl-CoA (R05586, EC 2.3.1.16). Catalysed by acetyl-CoA acyltransferase: fadA, yfcY.
- Biotin <=> Biotinyl-5'-AMP. ATP + Biotin <=> Diphosphate + Biotinyl-5'-AMP (R01074, EC 6.3.4.15). Catalysed by BirA family transcriptional regulator, biotin operon repressor / biotin---[acetyl-CoA-carboxylase] ligase: birA (TAN611_0241).
- Biotinyl-5'-AMP <=> Holo-[carboxylase]. Biotinyl-5'-AMP + Apo-[carboxylase] <=> AMP + Holo-[carboxylase] (R05145, EC 6.3.4.15). Catalysed by BirA family transcriptional regulator, biotin operon repressor / biotin---[acetyl-CoA-carboxylase] ligase: birA.
- (S)-Allantoin <=> (R)(-)-Allantoin (R03925, EC 5.1.99.3). Catalysed by allantoin racemase: hyuA (TAN611_1827).
- Allantoate <=> (S)-Ureidoglycine. Allantoate + H2O <=> (S)-Ureidoglycine + Ammonia + CO2 (R02423, EC 3.5.3.9). Catalysed by allantoate deiminase: amaB (TAN611_1840).
- Urea-1-carboxylate <=> CO2. Urea-1-carboxylate + H2O <=> 2 CO2 + 2 Ammonia (R00005, EC 3.5.1.54). Catalysed by allophanate hydrolase: atzF (TAN611_1391).
- Maltose <=> D-Glucose. Maltose + H2O <=> 2 D-Glucose (R00028, EC 3.2.1.20). Catalysed by alpha-glucosidase: malZ.
- Maltose <=> D-Glucose. Amylose + n D-Glucose <=> n Maltose (R05196, EC 2.4.1.25). Catalysed by 4-alpha-glucanotransferase: malQ.
- Tetrahydrobiopterin <=> 7,8-Dihydrobiopterin. Tetrahydrobiopterin + NADP+ <=> 7,8-Dihydrobiopterin + NADPH + H+ (R11765, EC 1.5.1.3). Catalysed by dihydrofolate reductase: folA.
- O-Acetyl-L-serine <=> S-Sulfo-L-cysteine. O-Acetyl-L-serine + Thiosulfate <=> S-Sulfo-L-cysteine + Acetate (R03132, EC 2.5.1.144). Catalysed by S-sulfo-L-cysteine synthase (O-acetyl-L-serine-dependent): cysM (TAN611_3436).
- Naringenin <=> Naringenin 7-O-beta-D-glucoside. Naringenin 7-O-beta-D-glucoside + H2O <=> Naringenin + beta-D-Glucose (R13081, EC 3.2.1.21). Catalysed by beta-glucosidase: bglX.
- (S)-4-Hydroxymandelonitrile <=> Dhurrin. Dhurrin + H2O <=> (S)-4-Hydroxymandelonitrile + beta-D-Glucose (R10035, EC 3.2.1.21). Catalysed by beta-glucosidase: bglX.
- Galactosylceramide <=> Sulfatide. Sulfatide + H2O <=> Galactosylceramide + Sulfate (R04856, EC 3.1.6.1). Catalysed by arylsulfatase: atsA (TAN611_0631).
- Reduced FMN <=> FMN. Reduced FMN + NADP+ <=> FMN + NADPH + H+ (R05706, EC 1.5.1.39). Catalysed by FMN reductase [NAD(P)H]: nfrA.
- Reduced FMN <=> Prenylated FMNH2. Dimethylallyl phosphate + Reduced FMN <=> Prenylated FMNH2 + Orthophosphate (R11225, EC 2.5.1.129). Catalysed by flavin prenyltransferase: ubiX.
- 2-Hydroxyhepta-2,4-dienedioate <=> 2,4-Dihydroxyhept-2-enedioate. 2-Hydroxyhepta-2,4-dienedioate + H2O <=> 2,4-Dihydroxyhept-2-enedioate (R06897, EC 4.2.1.-). Catalysed by 2-oxo-hept-3-ene-1,7-dioate hydratase: hpcG (TAN611_0644).
- 2-Oxohept-3-enedioate <=> 2,4-Dihydroxyhept-2-enedioate. 2-Oxohept-3-enedioate + H2O <=> 2,4-Dihydroxyhept-2-enedioate (R04132, EC 4.2.1.-). Catalysed by 2-oxo-hept-3-ene-1,7-dioate hydratase: hpcG.
- L-Ribulose 5-phosphate <=> L-Ribulose. ATP + L-Ribulose <=> ADP + L-Ribulose 5-phosphate (R02439, EC 2.7.1.16). Catalysed by L-ribulokinase: araB.
- Formaldehyde <=> Formate. Formaldehyde + NAD+ + H2O <=> Formate + NADH + H+ (R00604, EC 1.2.1.46). Catalysed by glutathione-independent formaldehyde dehydrogenase: fdhA (TAN611_2457).
- S-(Hydroxymethyl)glutathione <=> S-Formylglutathione. S-(Hydroxymethyl)glutathione + NAD+ <=> S-Formylglutathione + NADH + H+ (R06983, EC 1.1.1.284). Catalysed by S-(hydroxymethyl)glutathione dehydrogenase / alcohol dehydrogenase: frmA.
- S-Formylglutathione <=> Formate. S-Formylglutathione + H2O <=> Formate + Glutathione (R00527, EC 3.1.2.12). Catalysed by S-formylglutathione hydrolase: frmC (TAN611_1584).
- Trimethylamine <=> Trimethylamine N-oxide. Trimethylamine + 2 Ferricytochrome c + H2O <=> Trimethylamine N-oxide + 2 Ferrocytochrome c + 2 H+ (R02560, EC 1.7.2.3). Catalysed by trimethylamine-N-oxide reductase (cytochrome c): torZ (TAN611_3197).
- 5-Oxoproline <=> L-Glutamate. ATP + 5-Oxoproline + 2 H2O <=> ADP + Orthophosphate + L-Glutamate (R00251, EC 3.5.2.9). Catalysed by 5-oxoprolinase (ATP-hydrolysing) subunit A: pxpA (TAN611_1239); 5-oxoprolinase (ATP-hydrolysing) subunit B: ybgJ (TAN611_1237).
- Propanoate <=> Propanoyl-CoA. ATP + Propanoate + CoA <=> AMP + Diphosphate + Propanoyl-CoA (R00925, EC 6.2.1.1). Catalysed by acetyl-CoA synthetase: acs.
- Propanoate <=> Propanoyl phosphate. ATP + Propanoate <=> ADP + Propanoyl phosphate (R01353, EC 2.7.2.1). Catalysed by acetate kinase: ackA.
- D-Galactosamine 6-phosphate <=> D-Tagatose 6-phosphate. D-Galactosamine 6-phosphate + H2O <=> D-Tagatose 6-phosphate + Ammonia (R08365, EC 3.5.99.-). Catalysed by D-galactosamine 6-phosphate deaminase/isomerase: agaS (TAN611_2758).
- D-Tagatose 6-phosphate <=> D-Tagatose 1,6-bisphosphate. D-Tagatose 6-phosphate + ATP <=> D-Tagatose 1,6-bisphosphate + ADP (R03236, EC 2.7.1.11). Catalysed by 6-phosphofructokinase 1: TAN611_2558.
- D-Tagatose 1,6-bisphosphate <=> D-Glyceraldehyde 3-phosphate. D-Tagatose 1,6-bisphosphate <=> Glycerone phosphate + D-Glyceraldehyde 3-phosphate (R01069, EC 4.1.2.40). Catalysed by tagatose 1,6-diphosphate aldolase GatY/KbaY: kbaY (TAN611_2757); D-tagatose-1,6-bisphosphate aldolase subunit GatZ/KbaZ: kbaZ (TAN611_2763).
- D-Tagatose 6-phosphate <=> D-Tagatose 1,6-bisphosphate. CTP + D-Tagatose 6-phosphate <=> CDP + D-Tagatose 1,6-bisphosphate (R03237, EC 2.7.1.11). Catalysed by 6-phosphofructokinase 1: TAN611_2558.
- D-Tagatose 6-phosphate <=> D-Tagatose 1,6-bisphosphate. UTP + D-Tagatose 6-phosphate <=> UDP + D-Tagatose 1,6-bisphosphate (R03238, EC 2.7.1.11). Catalysed by 6-phosphofructokinase 1: TAN611_2558.
- D-Tagatose 6-phosphate <=> D-Tagatose 1,6-bisphosphate. ITP + D-Tagatose 6-phosphate <=> IDP + D-Tagatose 1,6-bisphosphate (R03239, EC 2.7.1.11). Catalysed by 6-phosphofructokinase 1: TAN611_2558.
- Glycerone <=> Glycerone phosphate. Phosphoenolpyruvate + Glycerone <=> Pyruvate + Glycerone phosphate (R01012, EC 2.7.1.121). Catalysed by phosphoenolpyruvate---glycerone phosphotransferase subunit DhaK: dhaK (TAN611_3455), dhaK (TAN611_4188); phosphoenolpyruvate---glycerone phosphotransferase subunit DhaL: TAN611_3454; phosphoenolpyruvate---glycerone phosphotransferase subunit DhaM: dhaH (TAN611_4186).
- Putrescine <=> N-Acetylputrescine. Acetyl-CoA + Putrescine <=> CoA + N-Acetylputrescine (R01154, EC 2.3.1.57). Catalysed by diamine N-acetyltransferase: speG (TAN611_3499).
- 3,4-Dihydroxymandelaldehyde <=> 3,4-Dihydroxyphenylethyleneglycol. 3,4-Dihydroxyphenylethyleneglycol + NAD+ <=> 3,4-Dihydroxymandelaldehyde + NADH + H+ (R04880, EC 1.1.1.1). Catalysed by S-(hydroxymethyl)glutathione dehydrogenase / alcohol dehydrogenase: frmA; acetaldehyde dehydrogenase / alcohol dehydrogenase: adhE; alcohol dehydrogenase, propanol-preferring: adhP.
- Creatinine <=> N-Methylhydantoin. Creatinine + H2O <=> N-Methylhydantoin + Ammonia (R02922, EC 3.5.4.21). Catalysed by cytosine/creatinine deaminase: codA.
- L-Glutamate 5-semialdehyde <=> L-Glutamate. L-Glutamate 5-semialdehyde + NAD+ + H2O <=> L-Glutamate + NADH + H+ (R00245, EC 1.2.1.88). Catalysed by RHH-type transcriptional regulator, proline utilization regulon repressor / proline dehydrogenase / delta 1-pyrroline-5-carboxylate dehydrogenase: putA.
- 3'-Phosphoadenylyl sulfate <=> Adenylyl sulfate. 3'-Phosphoadenylyl sulfate + H2O <=> Adenylyl sulfate + Orthophosphate (R00508, EC 3.1.3.7). Catalysed by 3'(2'), 5'-bisphosphate nucleotidase: cysQ (TAN611_0424).
- Parapyruvate <=> Pyruvate. Parapyruvate <=> 2 Pyruvate (R00008, EC 4.1.3.17). Catalysed by 4-hydroxy-4-methyl-2-oxoglutarate aldolase: galC (TAN611_2079).
- D-Galactose <=> D-Tagatose (R13545, EC 5.3.1.4). Catalysed by L-arabinose isomerase: araA.
- Lactose <=> alpha-D-Glucose + D-Galactose. Lactose + H2O <=> alpha-D-Glucose + D-Galactose (R01678, EC 3.2.1.23). Catalysed by beta-galactosidase: lacZ (TAN611_0993).
- Raffinose <=> Sucrose. Raffinose + H2O <=> D-Galactose + Sucrose (R01103, EC 3.2.1.22). Catalysed by alpha-galactosidase: melA (TAN611_0722).
- Raffinose <=> Melibiose. Raffinose + H2O <=> Melibiose + D-Fructose (R02410, EC 3.2.1.26). Catalysed by beta-fructofuranosidase: cscA, scrB.
- Melibiose <=> D-Glucose. Melibiose + H2O <=> D-Galactose + D-Glucose (R01101, EC 3.2.1.22). Catalysed by alpha-galactosidase: melA.
- Stachyose <=> D-Gal alpha 1->6D-Gal alpha 1->6D-Glucose. Stachyose + H2O <=> D-Gal alpha 1->6D-Gal alpha 1->6D-Glucose + D-Fructose (R03635, EC 3.2.1.26). Catalysed by beta-fructofuranosidase: cscA, scrB.
- D-Gal alpha 1->6D-Gal alpha 1->6D-Glucose <=> D-Galactose. D-Gal alpha 1->6D-Gal alpha 1->6D-Glucose + H2O <=> D-Galactose + Melibiose (R05549, EC 3.2.1.22). Catalysed by alpha-galactosidase: melA.
- Raffinose <=> Stachyose. Stachyose + H2O <=> Raffinose + D-Galactose (R03634, EC 3.2.1.22). Catalysed by alpha-galactosidase: melA.
- sn-Glycerol 3-phosphate <=> Glycerone phosphate. sn-Glycerol 3-phosphate + NAD+ <=> Glycerone phosphate + NADH + H+ (R00842, EC 1.1.1.94). Catalysed by glycerol-3-phosphate dehydrogenase (NAD(P)+): gpsA (TAN611_4686).
- sn-Glycerol 3-phosphate <=> Glycerone phosphate. sn-Glycerol 3-phosphate + NADP+ <=> Glycerone phosphate + NADPH + H+ (R00844, EC 1.1.1.94). Catalysed by glycerol-3-phosphate dehydrogenase (NAD(P)+): gpsA.
- sn-Glycerol 3-phosphate <=> Glycerol. ATP + Glycerol <=> ADP + sn-Glycerol 3-phosphate (R00847, EC 2.7.1.30). Catalysed by glycerol kinase: aplK (TAN611_4048), glpK (TAN611_4670).
- sn-Glycerol 3-phosphate <=> Glycerone phosphate. sn-Glycerol 3-phosphate + FAD <=> Glycerone phosphate + FADH2 (R00848, EC 1.1.5.3). Catalysed by glycerol-3-phosphate dehydrogenase: glpA (TAN611_0159), glpD (TAN611_4564); glycerol-3-phosphate dehydrogenase subunit B: glpB (TAN611_0160).
- sn-Glycerol 3-phosphate <=> 1-Acyl-sn-glycerol 3-phosphate. Acyl phosphate + sn-Glycerol 3-phosphate <=> 1-Acyl-sn-glycerol 3-phosphate + Orthophosphate (R12241, EC 2.3.1.275). Catalysed by acyl phosphate:glycerol-3-phosphate acyltransferase: plsY (TAN611_4204).
- 1-Organyl-2-lyso-sn-glycero-3-phosphocholine <=> 1-Radyl-2-acyl-sn-glycero-3-phosphocholine. 1-Radyl-2-acyl-sn-glycero-3-phosphocholine + H2O <=> 1-Organyl-2-lyso-sn-glycero-3-phosphocholine + Carboxylate (R07387, EC 3.1.1.4). Catalysed by phospholipase A1/A2: pldA.
- 1,2-Diacyl-sn-glycerol <=> Phosphatidate. ATP + 1,2-Diacyl-sn-glycerol <=> ADP + Phosphatidate (R02240, EC 2.7.1.107). Catalysed by diacylglycerol kinase (ATP): dgkA (TAN611_4393).
- N-Acetyl-D-glucosamine 6-phosphate <=> D-Glucosamine 6-phosphate. N-Acetyl-D-glucosamine 6-phosphate + H2O <=> D-Glucosamine 6-phosphate + Acetate (R02059, EC 3.5.1.25). Catalysed by N-acetylglucosamine-6-phosphate deacetylase: nagA (TAN611_1211).
- N-Acetyl-D-glucosamine 6-phosphate <=> N-Acetylmuramic acid 6-phosphate. (R)-Lactate + N-Acetyl-D-glucosamine 6-phosphate <=> N-Acetylmuramic acid 6-phosphate + H2O (R08555, EC 4.2.1.126). Catalysed by N-acetylmuramic acid 6-phosphate etherase: yfeU (TAN611_3623).
- 3-(Methylthio)propanoate <=> 1,2-Dihydroxy-5-(methylthio)pent-1-en-3-one. 1,2-Dihydroxy-5-(methylthio)pent-1-en-3-one + Oxygen <=> 3-(Methylthio)propanoate + Formate + CO (R07363, EC 1.13.11.53). Catalysed by 1,2-dihydroxy-3-keto-5-methylthiopentene dioxygenase: mtnD.
- Phytic acid <=> Inositol 1,2,3,5,6-pentakisphosphate. Phytic acid + H2O <=> Inositol 1,2,3,5,6-pentakisphosphate + Orthophosphate (R03372, EC 3.1.3.26). Catalysed by 4-phytase / acid phosphatase: TAN611_4821.
- Lactosylceramide <=> Globotriaosylceramide. H2O + Globotriaosylceramide <=> D-Galactose + Lactosylceramide (R05961, EC 3.2.1.22). Catalysed by alpha-galactosidase: melA.
- Globotriaosylceramide <=> Globoside. H2O + Globoside <=> N-Acetyl-D-galactosamine + Globotriaosylceramide (R05963, EC 3.2.1.52). Catalysed by hexosaminidase: TAN611_0523, chb.
- GM3 <=> GM2. GM2 + H2O <=> GM3 + N-Acetyl-D-galactosamine (R06004, EC 3.2.1.52). Catalysed by hexosaminidase: TAN611_0523, chb.
- 4-Deoxy-L-threo-hex-4-enopyranuronate <=> 5-Dehydro-4-deoxy-D-glucuronate (R13196, EC 4.2.99.25). Catalysed by unsaturated pyranuronate lyase: kdgF (TAN611_2766).
- CDP-diacylglycerol <=> Phosphatidylglycerophosphate. CDP-diacylglycerol + sn-Glycerol 3-phosphate <=> CMP + Phosphatidylglycerophosphate (R01801, EC 2.7.8.5). Catalysed by CDP-diacylglycerol---glycerol-3-phosphate 3-phosphatidyltransferase: pgsA (TAN611_1884).
- Phosphatidylglycerophosphate <=> Phosphatidylglycerol. Phosphatidylglycerophosphate + H2O <=> Phosphatidylglycerol + Orthophosphate (R02029, EC 3.1.3.27). Catalysed by phosphatidylglycerophosphatase A: pgpA (TAN611_1063); phosphatidylglycerophosphatase B: pgpB (TAN611_2586).
- Cardiolipin <=> Phosphatidylglycerol. 2 Phosphatidylglycerol <=> Cardiolipin + Glycerol (R07390, EC 2.7.8.-). Catalysed by cardiolipin synthase A/B: cls (TAN611_2623).
- D-Glucose 6-phosphate <=> D-Glucose. ATP + D-Glucose <=> ADP + D-Glucose 6-phosphate (R00299, EC 2.7.1.2). Catalysed by glucokinase: glk.
- D-Glucose 6-phosphate <=> D-Fructose 6-phosphate (R00771, EC 5.3.1.9). Catalysed by glucose-6-phosphate isomerase: pgi.
- Lactosylceramide <=> Glucosylceramide. Lactosylceramide + H2O <=> Glucosylceramide + D-Galactose (R03355, EC 3.2.1.23). Catalysed by beta-galactosidase: lacZ.
- Lactosylceramide sulfate <=> Gangliotriaosylceramide-II3 sulfate. Gangliotriaosylceramide-II3 sulfate + H2O <=> Lactosylceramide sulfate + N-Acetyl-D-galactosamine (R12963, EC 3.2.1.52). Catalysed by hexosaminidase: TAN611_0523, chb.
- Glutathione <=> Cys-Gly. Glutathione + H2O <=> Cys-Gly + L-Glutamate (R00494, EC 3.4.19.13). Catalysed by gamma-glutamyltranspeptidase / glutathione hydrolase: ggt (TAN611_1049), ggt (TAN611_2384).
- Cys-Gly <=> Glycine + L-Cysteine. Cys-Gly + H2O <=> L-Cysteine + Glycine (R00899, EC 3.4.11.1, 3.4.11.2, 3.4.11.23, 3.4.13.-). Catalysed by leucyl aminopeptidase: pepA (TAN611_0535); aminopeptidase N: pepN (TAN611_1761); dipeptidase D: pepD (TAN611_0969); PepB aminopeptidase: pepB (TAN611_3592).
- Glutathione <=> (5-L-Glutamyl)-L-amino acid. Glutathione + L-Amino acid <=> Cys-Gly + (5-L-Glutamyl)-L-amino acid (R01262, EC 2.3.2.2). Catalysed by gamma-glutamyltranspeptidase / glutathione hydrolase: ggt.
- R-S-Glutathione <=> R-S-Cysteinylglycine. R-S-Glutathione + H2O <=> R-S-Cysteinylglycine + L-Glutamate (R03916, EC 2.3.2.2). Catalysed by gamma-glutamyltranspeptidase / glutathione hydrolase: ggt.
- R-S-Cysteinylglycine <=> S-Substituted L-cysteine. R-S-Cysteinylglycine + H2O <=> S-Substituted L-cysteine + Glycine (R04951, EC 3.4.11.1, 3.4.11.2, 3.4.11.23, 3.4.13.-). Catalysed by leucyl aminopeptidase: pepA; aminopeptidase N: pepN; dipeptidase D: pepD; PepB aminopeptidase: pepB.
- Glutathione disulfide <=> Glutathione. 2 Glutathione + NADP+ <=> Glutathione disulfide + NADPH + H+ (R00115, EC 1.8.1.7). Catalysed by glutathione reductase (NADPH): gor (TAN611_4604).
- Glutathione <=> 5-Oxoproline + Cys-Gly. Glutathione <=> Cys-Gly + 5-Oxoproline (R11861, EC 4.3.2.7). Catalysed by glutathione-specific gamma-glutamylcyclotransferase: chaC (TAN611_1857).
- Glutathione disulfide <=> Glutathione. Hydrogen peroxide + 2 Glutathione <=> Glutathione disulfide + 2 H2O (R00274, EC 1.11.1.9). Catalysed by glutathione peroxidase: btuE (TAN611_2145), btuE (TAN611_2164).
- Glutathione disulfide <=> Glutathione. 2 Glutathione + ROOH <=> Glutathione disulfide + H2O + ROH (R12578, EC 1.11.1.27). Catalysed by glutathione-dependent peroxiredoxin: PGdx (TAN611_4647).
- Peptide <=> L-Proline. Peptide + H2O <=> L-Proline + Peptide (R00135, EC 3.4.11.5). Catalysed by proline iminopeptidase: pip (TAN611_2791).
- 4-Carboxy-4-hydroxy-2-oxoadipate <=> Oxaloacetate. 4-Carboxy-4-hydroxy-2-oxoadipate <=> Oxaloacetate + Pyruvate (R00350, EC 4.1.3.17). Catalysed by 4-hydroxy-4-methyl-2-oxoglutarate aldolase: galC.
- 4-Hydroxy-2-oxoglutarate <=> Glyoxylate. 4-Hydroxy-2-oxoglutarate <=> Pyruvate + Glyoxylate (R00470, EC 4.1.3.42). Catalysed by 2-dehydro-3-deoxyphosphogluconate aldolase / (4S)-4-hydroxy-2-oxoglutarate aldolase: eda.
- L-Asparagine <=> L-Aspartate. ATP + L-Aspartate + Ammonia <=> AMP + Diphosphate + L-Asparagine (R00483, EC 6.3.1.1). Catalysed by aspartate--ammonia ligase: asnA (TAN611_4790).
- L-Asparagine <=> L-Aspartate. L-Asparagine + H2O <=> L-Aspartate + Ammonia (R00485, EC 3.5.1.1). Catalysed by L-asparaginase: ansB (TAN611_1730), ansA (TAN611_2655); L-asparaginase / beta-aspartyl-peptidase: iaaA (TAN611_1579).
- L-Asparagine <=> L-Aspartate. ATP + L-Aspartate + L-Glutamine + H2O <=> AMP + Diphosphate + L-Asparagine + L-Glutamate (R00578, EC 6.3.5.4). Catalysed by asparagine synthase (glutamine-hydrolysing): asnB (TAN611_1208).
- ITP <=> IDP. ITP + H2O <=> IDP + Orthophosphate (R00719, EC 3.6.1.73). Catalysed by inosine/xanthosine triphosphatase: yjjX (TAN611_0694).
- ITP <=> IMP. ITP + H2O <=> IMP + Diphosphate (R00720, EC 3.6.1.66). Catalysed by XTP/dITP diphosphohydrolase: yggV; nucleoside triphosphate diphosphatase: mazG.
- ITP <=> IDP. ATP + IDP <=> ADP + ITP (R00722, EC 2.7.4.6). Catalysed by nucleoside-diphosphate kinase: ndk.
- Ethanol <=> Acetaldehyde. Ethanol + NADP+ <=> Acetaldehyde + NADPH + H+ (R00746, EC 1.1.1.2). Catalysed by alcohol dehydrogenase (NADP+): yahK (TAN611_2437), yahK (TAN611_4371).
- Ethanol <=> Acetaldehyde. Ethanol + NAD+ <=> Acetaldehyde + NADH + H+ (R00754, EC 1.1.1.1). Catalysed by S-(hydroxymethyl)glutathione dehydrogenase / alcohol dehydrogenase: frmA; acetaldehyde dehydrogenase / alcohol dehydrogenase: adhE; alcohol dehydrogenase, propanol-preferring: adhP; alcohol / (R,R)-butanediol / aldehyde dehydrogenase: adh.
- Mannitol <=> D-Fructose. Mannitol + NAD+ <=> D-Fructose + NADH + H+ (R00868, EC 1.1.1.11). Catalysed by D-arabinitol 4-dehydrogenase: dalD (TAN611_0937).
- D-Ribose <=> D-Ribose 5-phosphate. ATP + D-Ribose <=> ADP + D-Ribose 5-phosphate (R01051, EC 2.7.1.15). Catalysed by ribokinase: rbsK (TAN611_4782).
- ADP-ribose <=> D-Ribose 5-phosphate. ADP-ribose + H2O <=> AMP + D-Ribose 5-phosphate (R01054, EC 3.6.1.13, 3.6.1.-). Catalysed by ADP-ribose diphosphatase: nudF (TAN611_4184); ADP compounds hydrolase: nudE (TAN611_4538).
- Butanal <=> Butanoyl-CoA. Butanal + CoA + NAD+ <=> Butanoyl-CoA + NADH + H+ (R01172, EC 1.2.1.10). Catalysed by acetaldehyde dehydrogenase / alcohol dehydrogenase: adhE.
- 2-Oxosuccinamate <=> Oxaloacetate. 2-Oxosuccinamate + H2O <=> Oxaloacetate + Ammonia (R00348, EC 3.5.1.3). Catalysed by omega-amidase: yafV.
- Phenyllactate <=> Phenylpyruvate. Phenyllactate + NAD+ <=> Phenylpyruvate + NADH + H+ (R01370, EC 1.1.1.237). Catalysed by hydroxycarboxylate dehydrogenase B: ybiC (TAN611_2019).
- Phenyllactate <=> Phenylpyruvate. Phenyllactate + NADP+ <=> Phenylpyruvate + NADPH + H+ (R01371, EC 1.1.1.237). Catalysed by hydroxycarboxylate dehydrogenase B: ybiC.
- Acyl-[acyl-carrier protein] <=> trans-2,3-Dehydroacyl-[acyl-carrier protein]. Acyl-[acyl-carrier protein] + NADP+ <=> trans-2,3-Dehydroacyl-[acyl-carrier protein] + NADPH + H+ (R01404, EC 1.3.1.104). Catalysed by enoyl-[acyl-carrier protein] reductase III: TAN611_2379.
- 5-Methylcytosine <=> Thymine. 5-Methylcytosine + H2O <=> Thymine + Ammonia (R01411, EC 3.5.4.1). Catalysed by cytosine/creatinine deaminase: codA.
- 1,4-beta-D-Xylan <=> D-Xylose. D-Xylose + 1,4-beta-D-Xylan <=> 1,4-beta-D-Xylan + H2O (R01433, EC 3.2.1.37). Catalysed by xylan 1,4-beta-xylosidase: xynB (TAN611_3562).
- D-Xylonate <=> 2-Dehydro-3-deoxy-D-xylonate. D-Xylonate <=> 2-Dehydro-3-deoxy-D-xylonate + H2O (R02429, EC 4.2.1.82). Catalysed by xylonate dehydratase: araC (TAN611_4029).
- D-Xylose <=> D-Xylulose (R01432, EC 5.3.1.5). Catalysed by xylose isomerase: xylA.
- Cob(I)alamin <=> Cobamide coenzyme. ATP + Cob(I)alamin <=> Triphosphate + Cobamide coenzyme (R01492, EC 2.5.1.17). Catalysed by cob(I)alamin adenosyltransferase: btuR.
- Deoxycytidine <=> dCMP. dCMP + H2O <=> Deoxycytidine + Orthophosphate (R01664, EC 3.1.3.5, 3.1.3.89). Catalysed by 5'-nucleotidase: nagD; 5'/3'-nucleotidase: surE; 5'-deoxynucleotidase: yfbR; 5'-nucleotidase / UDP-sugar diphosphatase: ushA.
- Pyridoxal <=> Pyridoxamine. Pyridoxamine + H2O + Oxygen <=> Pyridoxal + Ammonia + Hydrogen peroxide (R01710, EC 1.4.3.5). Catalysed by pyridoxamine 5'-phosphate oxidase: pdxH.
- Pyridoxal <=> Pyridoxine. Pyridoxine + Oxygen <=> Pyridoxal + Hydrogen peroxide (R01711, EC 1.4.3.5). Catalysed by pyridoxamine 5'-phosphate oxidase: pdxH.
- (R)-S-Lactoylglutathione <=> (R)-Lactate. (R)-S-Lactoylglutathione + H2O <=> Glutathione + (R)-Lactate (R01736, EC 3.1.2.6). Catalysed by hydroxyacylglutathione hydrolase: gloB (TAN611_0932), ycbL (TAN611_1755).
- 2-Keto-D-gluconic acid <=> D-Gluconic acid. D-Gluconic acid + NADP+ <=> 2-Keto-D-gluconic acid + NADPH + H+ (R01739, EC 1.1.1.215). Catalysed by glyoxylate/hydroxypyruvate/2-ketogluconate reductase: tiaE.
- 2-Keto-D-gluconic acid <=> D-Gluconic acid. D-Gluconic acid + FAD <=> 2-Keto-D-gluconic acid + FADH2 (R01741, EC 1.1.99.3). Catalysed by gluconate 2-dehydrogenase alpha chain: TAN611_1440, TAN611_2128.
- O-Acetyl-L-homoserine <=> L-Homoserine. Acetyl-CoA + L-Homoserine <=> CoA + O-Acetyl-L-homoserine (R01776, EC 2.3.1.31). Catalysed by homoserine O-succinyltransferase/O-acetyltransferase: metA.
- Quinate <=> 3-Dehydroquinate. Quinate + PQQ <=> PQQH2 + 3-Dehydroquinate (R01873, EC 1.1.5.8). Catalysed by quinate dehydrogenase (quinone): quiA.
- O-Acetyl-L-homoserine <=> L-Homocysteine. O-Acetyl-L-homoserine + Thiosulfate + Thioredoxin + H+ <=> L-Homocysteine + Sulfite + Thioredoxin disulfide + Acetate (R02026). Catalysed by cystathionine gamma-synthase: metB.
- Mannitol <=> D-Mannitol 1-phosphate. D-Mannitol 1-phosphate + H2O <=> Mannitol + Orthophosphate (R02167, EC 3.1.3.22). Catalysed by mannitol-1-/sugar-/sorbitol-6-phosphatase: yfbT (TAN611_3304); mannitol-1-/sugar-/sorbitol-6-/2-deoxyglucose-6-phosphatase: yniC (TAN611_2116).
- D-Mannitol 1-phosphate <=> D-Fructose 6-phosphate. D-Mannitol 1-phosphate + NAD+ <=> D-Fructose 6-phosphate + NADH + H+ (R00758, EC 1.1.1.17). Catalysed by mannitol-1-phosphate 5-dehydrogenase: mtlD (TAN611_0035).
- (S)-Lactaldehyde <=> (S)-Lactate. (S)-Lactaldehyde + NAD+ + H2O <=> (S)-Lactate + NADH + H+ (R01446, EC 1.2.1.22). Catalysed by lactaldehyde dehydrogenase / glycolaldehyde dehydrogenase: Vejahgd.
- Arachidonate <=> Phosphatidylcholine. Phosphatidylcholine + H2O <=> 1-Acyl-sn-glycero-3-phosphocholine + Arachidonate (R01317, EC 3.1.1.4). Catalysed by phospholipase A1/A2: pldA.
